One subsystem of Path2Models BMID000000142085, a genome-scale metabolic model of Salmonella enterica subsp. enterica serovar Heidelberg str. B182: 1 reaction and 1 gene.
The model assigns no subsystems; reactions are grouped by the KEGG pathway of their KEGG reaction, so a group may be only a fragment of its pathway. Arrows are two-way because the pipeline did not curate directions.

1. delta2-isopentenyl-diphosphate:tRNA isopentenyltransferase, EC 2.5.1.75, 2.5.1.8
   Dimethylallyl diphosphate + polynucleotide <=> diphosphate(3-) + tRNA containing 6-isopentenyladenosine  (intracellular)
   Genes: SU5_0430

Subsystem: Zeatin biosynthesis